Path2Models BMID000000141802: genome-scale metabolic model of Yersinia pestis KIM10+
Generated automatically from KEGG and MetaCyc with the SuBliMinaL Toolbox for the Path2Models project (PMID 24180668). The file also holds 1126 placeholder transport steps without genes, one for each metabolite, which are not listed.

The model has 1175 reactions, 2194 metabolites and 727 genes. Metabolites by compartment: intracellular 1081, extracellular 1080, biomass 33.
The model assigns no subsystems; reactions are grouped by the KEGG pathway of their KEGG reaction, so a group may be only a fragment of its pathway. Arrows are two-way because the pipeline did not curate directions.

Subsystems (reactions, genes):
- Purine metabolism: 94, 76
- Pyrimidine metabolism: 72, 50
- Amino sugar and nucleotide sugar metabolism: 50, 47
- Arginine and proline metabolism: 49, 39
- Glycolysis / Gluconeogenesis: 42, 44
- Pyruvate metabolism: 37, 49
- Fatty acid degradation: 32, 10
- Alanine, aspartate and glutamate metabolism: 31, 31
- Cysteine and methionine metabolism: 31, 25
- Phenylalanine, tyrosine and tryptophan biosynthesis: 30, 21
- Glycerophospholipid metabolism: 29, 24
- Methane metabolism: 28, 41
- Glycine, serine and threonine metabolism: 28, 32
- Fatty acid biosynthesis: 28, 20
- Ubiquinone and other terpenoid-quinone biosynthesis: 28, 20
- Pentose phosphate pathway: 27, 31
- Galactose metabolism: 27, 20
- Folate biosynthesis: 27, 18
- Fructose and mannose metabolism: 26, 27
- Starch and sucrose metabolism: 26, 25
- Carbon fixation pathways in prokaryotes: 26, 50
- Pentose and glucuronate interconversions: 26, 28
- One carbon pool by folate: 26, 16
- Citrate cycle (TCA cycle): 25, 33
- Fatty acid elongation: 25, 10
- Aminoacyl-tRNA biosynthesis: 25, 26
- Valine, leucine and isoleucine biosynthesis: 24, 16
- Glyoxylate and dicarboxylate metabolism: 22, 25
- Porphyrin and chlorophyll metabolism: 22, 20
- Carbon fixation in photosynthetic organisms: 20, 21
- Reactions with no subsystem: 20, 47
- Pantothenate and CoA biosynthesis: 20, 20
- Lipopolysaccharide biosynthesis: 19, 15
- Nicotinate and nicotinamide metabolism: 19, 15
- Valine, leucine and isoleucine degradation: 18, 15
- Propanoate metabolism: 18, 16
- Glutathione metabolism: 17, 15
- Butanoate metabolism: 17, 28
- Tyrosine metabolism: 17, 15
- Histidine metabolism: 17, 14
- Vitamin B6 metabolism: 17, 8
- Nitrogen metabolism: 16, 14
- Biotin metabolism: 16, 17
- Lysine biosynthesis: 15, 14
- Terpenoid backbone biosynthesis: 15, 11
- Peptidoglycan biosynthesis: 14, 10
- Phenylalanine metabolism: 13, 12
- Sulfur metabolism: 12, 13
- Thiamine metabolism: 12, 11
- Riboflavin metabolism: 12, 9
- Inositol phosphate metabolism: 11, 8
- Benzoate degradation: 10, 11
- Cyanoamino acid metabolism: 10, 9
- Selenocompound metabolism: 10, 12
- Biosynthesis of unsaturated fatty acids: 9, 15
- Lysine degradation: 9, 10
- Glycerolipid metabolism: 9, 11
- beta-Alanine metabolism: 8, 7
- Tryptophan metabolism: 7, 6
- D-Glutamine and D-glutamate metabolism: 7, 10
- Chlorocyclohexane and chlorobenzene degradation: 7, 2
- C5-Branched dibasic acid metabolism: 6, 11
- Dioxin degradation: 6, 3
- Taurine and hypotaurine metabolism: 6, 9
- Lipoic acid metabolism: 6, 3
- Ascorbate and aldarate metabolism: 5, 8
- Aminobenzoate degradation: 5, 6
- Phosphonate and phosphinate metabolism: 5, 8
- Streptomycin biosynthesis: 5, 5
- alpha-Linolenic acid metabolism: 5, 3
- Sphingolipid metabolism: 5, 3
- Geraniol degradation: 4, 4
- Isoquinoline alkaloid biosynthesis: 4, 4
- Ether lipid metabolism: 4, 1
- Arachidonic acid metabolism: 4, 3
- Toluene degradation: 4, 3
- Chloroalkane and chloroalkene degradation: 4, 3
- Phenylpropanoid biosynthesis: 4, 3
- Glucosinolate biosynthesis: 3, 3
- Xylene degradation: 3, 3
- Butirosin and neomycin biosynthesis: 3, 3
- Nitrotoluene degradation: 3, 1
- Biosynthesis of siderophore group nonribosomal peptides: 2, 2
- Novobiocin biosynthesis: 2, 4
- Tropane, piperidine and pyridine alkaloid biosynthesis: 2, 3
- Fluorobenzoate degradation: 2, 1
- D-Alanine metabolism: 2, 3
- Polyketide sugar unit biosynthesis: 2, 2
- Naphthalene degradation: 2, 2
- Ethylbenzene degradation: 2, 3
- Limonene and pinene degradation: 2, 2
- Caprolactam degradation: 2, 2
- Retinol metabolism: 2, 1
- Atrazine degradation: 1, 3
- Synthesis and degradation of ketone bodies: 1, 1
- Betalain biosynthesis: 1, 1
- Indole alkaloid biosynthesis: 1, 1
- Benzoxazinoid biosynthesis: 1, 1
- Biosynthesis of vancomycin group antibiotics: 1, 1
- Tetracycline biosynthesis: 1, 4
- Aflatoxin biosynthesis: 1, 4
- Biosynthesis of type II polyketide products: 1, 2
- Linoleic acid metabolism: 1, 1
- Zeatin biosynthesis: 1, 1
- Biosynthesis of ansamycins: 1, 1

Biomass reaction BIOMASS_REACTION: glycine + L-tyrosine zwitterion + L-aspartate(1-) + L-lysinium(1+) + L-threonine zwitterion + L-isoleucine zwitterion + L-leucine zwitterion + L-valine zwitterion + L-argininium(1+) + L-asparagine zwitterion + glutamate(1-) + L-glutamine zwitterion + L-proline + L-histidine zwitterion + L-alanine zwitterion + L-serine + L-cysteine zwitterion + L-methionine zwitterion + L-phenylalanine + L-tryptophan zwitterion + AMP + GMP(3-) + CMP + UMP(2-) + dAMP + dGMP(2-) + dCMP(2-) + dTMP + glycogen + ATP => ADP + phosphate + biomass